One subsystem of AGORA2 Acinetobacter baumannii ABNIH4, a genome-scale metabolic model of Acinetobacter baumannii ABNIH4, version 2.01: 3 reactions and 2 genes.

reaction | equation | compartment | EC | gene rule | PMID
nitrate reductase NADH | proton + Nicotinamide adenine dinucleotide - reduced + Nitrate => Water + Nicotinamide adenine dinucleotide + Nitrite | cytosol | 1.7.1.1 | 992405.3.1833_34.peg | -
nitrate reductase NADPH | proton + Nicotinamide adenine dinucleotide phosphate - reduced + Nitrate => Water + Nicotinamide adenine dinucleotide phosphate + Nitrite | cytosol | 1.7.1.3 | 992405.3.1833_34.peg | -
Ureidoglycolate hydrolase | Water + 2 proton + (-)-Ureidoglycolate => Carbon dioxide + glyoxylate + 2 Ammonium | cytosol | 3.5.3.19 | ABNIH4_RS21765 | -

Subsystem: Nitrogen metabolism